NCI_ADR_RES_Zielinski_2017_core (PhysiCelldFBA/dfba_sbml_models): Arginine and proline metabolism
Organism: Homo sapiens
4 reactions and 4 genes.
The model file names no subsystems; reactions are grouped by the subsystem or pathway that their identifiers have in BiGG, VMH, KEGG or MetaCyc, so a group may be only a fragment of its pathway.

1. argininosuccinate synthase (ARGSS), EC 6.3.4.5
   L-Aspartate + ATP + L-Citrulline => AMP + N(omega)-(L-Arginino)succinate + H+ + Diphosphate  (cytosol)
   Genes: ASS1 or ASS1

2. argininosuccinate lyase (ARGSL), EC 4.3.2.1
   N(omega)-(L-Arginino)succinate <=> L-Arginine + Fumarate  (cytosol)
   Genes: ASL

3. carbamoyl-phosphate synthase (glutamine-hydrolysing) (CBPS), EC 6.3.5.5
   2 ATP + L-Glutamine + H2O + Bicarbonate => 2 ADP + Carbamoyl phosphate + L-Glutamate + 2 H+ + Phosphate  (cytosol)
   Genes: CAD

4. pyrroline-5-carboxylate reductase (m) (P5CRm), EC 1.5.1.2
   1-Pyrroline-5-carboxylate + 2 H+ + NADPH <=> NADP+ + L-Proline  (mitochondrion)
   Genes: PYCR1 or PYCR1